Reactions with no subsystem in an organism or community that the file does not name (part 2 of 2)
Subsystem of 23_shewanella_colwelliana_gca_001735525 (hariszaf/metabolic_toy_model), a genome-scale metabolic model of an organism or community that the file does not name. It holds 308 reactions and 246 genes.

149. Phosphatidylglycerol synthase (n-C16:1) (rxn09112_c0), EC 2.7.8.5
   Glycerol-3-phosphate + CDP-1,2-dihexadec-9-enoylglycerol ⇌ CMP + Phosphatidylglycerophosphate dihexadec-9-enoyl  (cytosol)
   Genes: ENSB:8MeYSsCXfpetFak

150. phosphatidylglycerol phosphate phosphatase (n-C16:1) (rxn09105_c0), EC 3.1.3.27
   H2O + Phosphatidylglycerophosphate dihexadec-9-enoyl → Phosphate + H+ + Phosphatidylglycerol dihexadec-9-enoyl  (cytosol)
   Genes: ENSB:rM64IAVgyzjZbml or ENSB:USIwbqZhLmTt5Rl

151. Lysophospholipase L1 (2-acylglycerophosphoglycerol, n-C16:1) (periplasm) (rxn08814_c0), EC 3.1.1.5
   H2O + 1-Acyl-sn-glycero-3-phosphoglycerol hexadec-9-enoyl ⇌ H+ + Glycerophosphoglycerol + hexadecenoate  (cytosol)
   Genes: ENSB:lzrgJeniyt9hehN

152. Glycerophosphodiester phosphodiesterase (Glycerophosphoglycerol) (rxn08669_c0), EC 3.1.4.46
   H2O + Glycerophosphoglycerol → H+ + Glycerol-3-phosphate + Glycerol  (cytosol)
   Genes: ENSB:ECNEgGppkJoUMNJ

153. Lysophospholipase L2 (2-acylglycerophosphoglycerol, n-C12:0) (rxn08845_c0), EC 3.1.1.5
   H2O + 2-Acyl-sn-glycero-3-phosphoglycerol dodecanoyl ⇌ H+ + ddca + Glycerophosphoglycerol  (cytosol)
   Genes: ENSB:lzrgJeniyt9hehN

154. Lysophospholipase L1 (2-acylglycerophosphoethanolamine, n-C12:0) (periplasm) (rxn08803_c0), EC 3.1.1.5
   H2O + 1-Acyl-sn-glycero-3-phosphoethanolamine dodecanoyl ⇌ H+ + Glycerophosphoethanolamine + ddca  (cytosol)
   Genes: ENSB:lzrgJeniyt9hehN

155. Lysophospholipase L2 (2-acylglycerophosphoethanolamine, n-C18:1) (rxn08844_c0), EC 3.1.1.5
   H2O + 2-Acyl-sn-glycero-3-phosphoethanolamine octadec-11-enoyl ⇌ H+ + Glycerophosphoethanolamine + octadecenoate  (cytosol)
   Genes: ENSB:lzrgJeniyt9hehN

156. Lysophospholipase L2 (2-acylglycerophosphoethanolamine, n-C18:0) (rxn08843_c0), EC 3.1.1.5
   H2O + 2-Acyl-sn-glycero-3-phosphoethanolamine (n-C18:0) ⇌ H+ + Glycerophosphoethanolamine + ocdca  (cytosol)
   Genes: ENSB:lzrgJeniyt9hehN

157. Lysophospholipase L1 (2-acylglycerophosphoethanolamine, n-C14:0) (periplasm) (rxn08804_c0), EC 3.1.1.5
   H2O + 1-Acyl-sn-glycero-3-phosphoethanolamine tetradecanoyl ⇌ H+ + Glycerophosphoethanolamine + Myristic acid  (cytosol)
   Genes: ENSB:lzrgJeniyt9hehN

158. Lysophospholipase L1 (2-acylglycerophosphoethanolamine, n-C16:0) (periplasm) (rxn08806_c0), EC 3.1.1.5
   H2O + 1-Acyl-sn-glycero-3-phosphoethanolamine hexadecanoyl ⇌ H+ + Palmitate + Glycerophosphoethanolamine  (cytosol)
   Genes: ENSB:lzrgJeniyt9hehN

159. Lysophospholipase L1 (2-acylglycerophosphoglycerol, n-C16:0) (periplasm) (rxn08813_c0), EC 3.1.1.5
   H2O + 1-Acyl-sn-glycero-3-phosphoglycerol hexadecanoyl ⇌ H+ + Palmitate + Glycerophosphoglycerol  (cytosol)
   Genes: ENSB:lzrgJeniyt9hehN

160. Lysophospholipase L1 (2-acylglycerophosphoglycerol, n-C18:0) (periplasm) (rxn08815_c0), EC 3.1.1.5
   H2O + 1-Acyl-sn-glycero-3-phosphoglycerol octadecanoyl ⇌ H+ + ocdca + Glycerophosphoglycerol  (cytosol)
   Genes: ENSB:lzrgJeniyt9hehN

161. 2-acyl-glycerophospho-ethanolamine acyltransferase (n-C18:0) (rxn07951_c0), EC 2.3.1.40
   ATP + ocdca + 2-Acyl-sn-glycero-3-phosphoethanolamine (n-C18:0) → PPi + AMP + H+ + phosphatidylethanolamine dioctadecanoyl  (cytosol)
   Genes: ENSB:ETrys8mfpTH5l_G

162. 2-acyl-glycerophospho-glycerol acyltransferase (n-C18:0) (rxn07965_c0), EC 2.3.1.40
   ATP + ocdca + 2-Acyl-sn-glycero-3-phosphoglycerol octadecanoyl → PPi + AMP + H+ + Phosphatidylglycerol dioctadecanoyl  (cytosol)
   Genes: ENSB:ETrys8mfpTH5l_G

163. Phospholipase A1 (phosphatidate, n-C18:0) (periplasm) (rxn09128_c0), EC 3.1.1.32
   H2O + 1,2-dioctadecanoyl-sn-glycerol 3-phosphate ⇌ H+ + ocdca + 2-octadecanoyl-sn-glycerol 3-phosphate  (cytosol)
   Genes: ENSB:ffiE2zKaWbzXIFw

164. Lysophospholipase L2 (2-acylglycerophosphoglycerol, n-C18:0) (rxn08850_c0), EC 3.1.1.5
   H2O + 2-Acyl-sn-glycero-3-phosphoglycerol octadecanoyl ⇌ H+ + ocdca + Glycerophosphoglycerol  (cytosol)
   Genes: ENSB:lzrgJeniyt9hehN

165. Lysophospholipase L1 (2-acylglycerophosphoglycerol, n-C14:1) (periplasm) (rxn08812_c0), EC 3.1.1.5
   H2O + 1-Acyl-sn-glycero-3-phosphoglycerol tetradec-7-enoyl ⇌ H+ + Glycerophosphoglycerol + tetradecenoate  (cytosol)
   Genes: ENSB:lzrgJeniyt9hehN

166. Lysophospholipase L2 (2-acylglycerophosphoglycerol, n-C14:0) (rxn08846_c0), EC 3.1.1.5
   H2O + 2-Acyl-sn-glycero-3-phosphoglycerol tetradecanoyl ⇌ H+ + Glycerophosphoglycerol + Myristic acid  (cytosol)
   Genes: ENSB:lzrgJeniyt9hehN

167. Lysophospholipase L2 (2-acylglycerophosphoglycerol, n-C18:1) (rxn08851_c0), EC 3.1.1.5
   H2O + 2-Acyl-sn-glycero-3-phosphoglycerol octadec-11-enoyl ⇌ H+ + Glycerophosphoglycerol + octadecenoate  (cytosol)
   Genes: ENSB:lzrgJeniyt9hehN

168. Lysophospholipase L1 (2-acylglycerophosphoglycerol, n-C12:0) (periplasm) (rxn08810_c0), EC 3.1.1.5
   H2O + 1-Acyl-sn-glycero-3-phosphoglycerol dodecanoyl ⇌ H+ + ddca + Glycerophosphoglycerol  (cytosol)
   Genes: ENSB:lzrgJeniyt9hehN

169. Lysophospholipase L1 (2-acylglycerophosphoglycerol, n-C14:0) (periplasm) (rxn08811_c0), EC 3.1.1.5
   H2O + 1-Acyl-sn-glycero-3-phosphoglycerol tetradecanoyl ⇌ H+ + Glycerophosphoglycerol + Myristic acid  (cytosol)
   Genes: ENSB:lzrgJeniyt9hehN

170. Lysophospholipase L1 (2-acylglycerophosphoglycerol, n-C18:1) (periplasm) (rxn08816_c0), EC 3.1.1.5
   H2O + 1-Acyl-sn-glycero-3-phosphoglycerol octadec-11-enoyl ⇌ H+ + Glycerophosphoglycerol + octadecenoate  (cytosol)
   Genes: ENSB:lzrgJeniyt9hehN

171. Lysophospholipase L2 (2-acylglycerophosphoglycerol, n-C16:1) (rxn08849_c0), EC 3.1.1.5
   H2O + 2-Acyl-sn-glycero-3-phosphoglycerol hexadec-9-enoyl ⇌ H+ + Glycerophosphoglycerol + hexadecenoate  (cytosol)
   Genes: ENSB:lzrgJeniyt9hehN

172. 2-acyl-glycerophospho-glycerol acyltransferase (n-C16:1) (rxn07964_c0), EC 2.3.1.40
   ATP + hexadecenoate + 2-Acyl-sn-glycero-3-phosphoglycerol hexadec-9-enoyl → PPi + AMP + H+ + Phosphatidylglycerol dihexadec-9-enoyl  (cytosol)
   Genes: ENSB:ETrys8mfpTH5l_G

173. fatty-acid--CoA ligase (hexadecenoate), peroxisomal (rxn09450_c0)
   ATP + CoA + hexadecenoate → PPi + AMP + Hexadecenoyl-CoA  (cytosol)
   Genes: ENSB:wc2_ovuT_2mq4-4 or ENSB:YQuDJbndaYo1K7V or ENSB:z9aJN9ul6nGBnhp or ENSB:INm5Rm0b8cfKsCU or ENSB:-pQWM6DdeLzy6tv

174. Lysophospholipase L2 (2-acylglycerophosphoethanolamine, n-C16:1) (rxn08842_c0), EC 3.1.1.5
   H2O + 2-Acyl-sn-glycero-3-phosphoethanolamine hexadec-9-enoyl ⇌ H+ + Glycerophosphoethanolamine + hexadecenoate  (cytosol)
   Genes: ENSB:lzrgJeniyt9hehN

175. Lysophospholipase L1 (2-acylglycerophosphoethanolamine, n-C14:1) (periplasm) (rxn08805_c0), EC 3.1.1.5
   H2O + 1-Acyl-sn-glycero-3-phosphoethanolamine tetradec-7-enoyl ⇌ H+ + Glycerophosphoethanolamine + tetradecenoate  (cytosol)
   Genes: ENSB:lzrgJeniyt9hehN

176. 2-acyl-glycerophospho-ethanolamine acyltransferase (n-C14:1) (rxn07948_c0), EC 2.3.1.40
   ATP + tetradecenoate + 2-Acyl-sn-glycero-3-phosphoethanolamine tetradec-7-enoyl → PPi + AMP + H+ + phosphatidylethanolamine ditetradec-7-enoyl  (cytosol)
   Genes: ENSB:ETrys8mfpTH5l_G

177. 2-acyl-glycerophospho-glycerol acyltransferase (n-C18:1) (rxn07966_c0), EC 2.3.1.40
   ATP + octadecenoate + 2-Acyl-sn-glycero-3-phosphoglycerol octadec-11-enoyl → PPi + AMP + H+ + Phosphatidylglycerol dioctadec-11-enoyl  (cytosol)
   Genes: ENSB:ETrys8mfpTH5l_G

178. 2-acyl-glycerophospho-ethanolamine acyltransferase (n-C18:1) (rxn07952_c0), EC 2.3.1.40
   ATP + octadecenoate + 2-Acyl-sn-glycero-3-phosphoethanolamine octadec-11-enoyl → PPi + AMP + H+ + phosphatidylethanolamine dioctadec-11-enoyl  (cytosol)
   Genes: ENSB:ETrys8mfpTH5l_G

179. fatty-acid--CoA ligase (octadecenoate) (rxn09448_c0)
   ATP + CoA + octadecenoate → PPi + AMP + Octadecenoyl-CoA  (cytosol)
   Genes: ENSB:wc2_ovuT_2mq4-4 or ENSB:YQuDJbndaYo1K7V or ENSB:z9aJN9ul6nGBnhp or ENSB:INm5Rm0b8cfKsCU or ENSB:-pQWM6DdeLzy6tv

180. DNA replication (rxn13783_c0)
   → DNA replication  (cytosol)
   Genes: ENSB:dCoUVVpY5QW5bsV or ENSB:eHcf0JnVzB2WbJ4 or ENSB:RbnOGdiINgXc5qe or (ENSB:VMsHWNHIzfOOTFt and ENSB:XTYbayU6QIPTvoV and ENSB:64kE6m4Ku2nPtJT and ENSB:Y8kz5Z_I5oD3f9C and ENSB:2JK-JDez2pMuPdU and ENSB:_FZPRLglFsr7t3l and ENSB:1WCViAjyfeWS5Kl and ENSB:lLTLI3aBy2apGHV and ENSB:wFX2AfcFccShrD7 and ENSB:Ob5MfrPGoHKB-wH and ENSB:6nfR_UXvesj7eQ_ and ENSB:O2_H__CDd0VDswc and ENSB:bhxuCT_19cadXyg and ENSB:ak-AnJHOYR9VkHF) or ENSB:hhcY8oiismAZx6D

181. Sulfate adenyltransferase (rxn09240_c0)
   H2O + ATP + GTP + Sulfate → Phosphate + PPi + GDP + H+ + APS  (cytosol)
   Genes: ENSB:h4avDXvv0Ue2d4Q and ENSB:AEetUI_MLeaNcqT

182. O-Succinylbenzoyl-CoA 1,4-dihydroxy-2-naphthoate-lyase (rxn02898_c0), EC 4.1.3.36
   Succinylbenzoyl-CoA → CoA + 1-4-Dihydroxy-2-naphthoate  (cytosol)
   Genes: ENSB:UvQBjqkQapL0jA2

183. succinate dehyrdogenase (rxn10126_c0)
   FADH2 + Ubiquinone-8 → FAD + H+ + Ubiquinol-8  (cytosol)
   Genes: ENSB:OTOUBN7X8p03r_c or ENSB:SHYamdfTfmxLc_d

184. 12-methyl-3-hydroxy-tetra-decanoyl-ACP hydro-lyase (rxn05377_c0), EC 4.2.1.0
   12-methyl-3-hydroxy-tetra-decanoyl-ACP ⇌ H2O + 12-methyl-trans-tetra-dec-2-enoyl-ACP  (cytosol)
   Genes: ENSB:E4dVafHhdjev4Jv

185. Lactose galactohydrolase (rxn00816_c0), EC 3.2.1.108, 3.2.1.23
   H2O + LACT ⇌ D-Glucose + Galactose  (cytosol)
   Genes: ENSB:O4eVdntt4v_00zL

186. Maltodextrin glucosidase (maltopentaose) (rxn08934_c0)
   H2O + Maltopentaose ⇌ D-Glucose + Maltotetraose  (cytosol)
   Genes: ENSB:okbHj6HV8ymC578

187. Maltodextrin glucosidase (maltohexaose) (rxn08935_c0)
   H2O + Maltohexaose ⇌ D-Glucose + Maltopentaose  (cytosol)
   Genes: ENSB:okbHj6HV8ymC578

188. Amylomaltase (maltohexaose) (rxn08129_c0), EC 2.4.1.25
   Maltose + Maltohexaose ⇌ D-Glucose + Maltoheptaose  (cytosol)
   Genes: ENSB:AMPHqaFEG_gRKKG

189. Maltodextrin phosphorylase (maltopentaose) (rxn08941_c0)
   Phosphate + Maltopentaose ⇌ Glucose-1-phosphate + Maltotetraose  (cytosol)
   Genes: ENSB:2M8YOsnpcSPOt-G

190. 1,4-alpha-glucan-branching enzyme (rxn05740_c0)
   Phosphate + Glycogen ⇌ Glucose-1-phosphate + glycogen(n-1)  (cytosol)
   Genes: ENSB:2M8YOsnpcSPOt-G

191. Maltodextrin phosphorylase (maltohexaose) (rxn08942_c0)
   Phosphate + Maltohexaose ⇌ Glucose-1-phosphate + Maltopentaose  (cytosol)
   Genes: ENSB:2M8YOsnpcSPOt-G

192. glycogen synthase (ADPGlc) (rxn08615_c0), EC 2.4.1.21
   ADPglucose + glycogen(n-1) ⇌ ADP + Glycogen  (cytosol)
   Genes: ENSB:gf-D8oKg48bCDYE

193. P1,P5-bis(5'-adenosyl)pentaphosphate nucleotidohydrolase (ATP-forming) (rxn08137_c0), EC 3.6.1.61
   H2O + Bis(5'-adenosyl) pentaphosphate ⇌ ATP + ADP  (cytosol)
   Genes: ENSB:btqA52vbiY4kFyp

194. 8-methyl-3-hydroxy-decanoyl-ACP hydro-lyase (rxn05369_c0), EC 4.2.1.0
   8-methyl-3-hydroxy-decanoyl-ACP ⇌ H2O + 8-methyl-trans-dec-2-enoyl-ACP  (cytosol)
   Genes: ENSB:E4dVafHhdjev4Jv

195. Methyltransferase (rxn11944_c0), EC 2.1.1.-
   S-Adenosyl-L-methionine + Tetrahydropteroyltri-L-glutamate → S-Adenosyl-homocysteine + H+ + 5-Methyltetrahydropteroyltri-L-glutamate  (cytosol)
   Genes: ENSB:o6acV2BUdSBIAtU

196. diacylglycerol kinase (n-C14:1) (rxn08296_c0), EC 2.7.1.107
   ATP + 1,2-Diacyl-sn-glycerol ditetradec-7-enoyl → ADP + 1,2-ditetradec-7-enoyl-sn-glycerol 3-phosphate  (cytosol)
   Genes: ENSB:KBVd1hS8-ZZmzJ5

197. CDP-diacylglycerol synthetase (n-C14:1) (rxn08308_c0), EC 2.7.7.41
   CTP + 1,2-ditetradec-7-enoyl-sn-glycerol 3-phosphate → PPi + H+ + CDP-1,2-ditetradec-7-enoylglycerol  (cytosol)
   Genes: ENSB:idKMdLvt3PkvuZ_

198. anteisoheptadecanoyl-Diacylglycerol kinase (rxn10254_c0), EC 2.7.1.107
   ATP + 1,2-Dianteisoheptadecanoyl-sn-glycerol ⇌ ADP + 1,2-dianteisoheptadecanoyl-sn-glycerol 3-phosphate  (cytosol)
   Genes: ENSB:KBVd1hS8-ZZmzJ5

199. anteisoheptadecanoyl-phosphatidate cytidylyltransferase (rxn10221_c0), EC 2.7.7.41
   CTP + 1,2-dianteisoheptadecanoyl-sn-glycerol 3-phosphate → PPi + H+ + CDP-1,2-dianteisoheptadecanoylglycerol  (cytosol)
   Genes: ENSB:idKMdLvt3PkvuZ_

200. 5-methyl-3-hydroxy-hexanoyl-ACP hydro-lyase (rxn05386_c0), EC 4.2.1.0
   5-methyl-3-hydroxy-hexanoyl-ACP ⇌ H2O + 5-methyl-trans-hex-2-enoyl-ACP  (cytosol)
   Genes: ENSB:E4dVafHhdjev4Jv or ENSB:bIzT09HILsJ_ceA

201. Branched-chain acyl-CoA dehydrogenase (rxn02270_c0), EC 1.3.99.12
   FADH2 + Tiglyl-CoA → FAD + H+ + 2-Methylbutyryl-CoA  (cytosol)
   Genes: ENSB:w7IwWjp78qmNrKh

202. 7-methyl-3-hydroxy-octanoyl-ACP hydro-lyase (rxn05390_c0), EC 4.2.1.0
   7-methyl-3-hydroxy-octanoyl-ACP ⇌ H2O + 7-methyl-trans-oct-2-enoyl-ACP  (cytosol)
   Genes: ENSB:E4dVafHhdjev4Jv or ENSB:bIzT09HILsJ_ceA

203. ATP:L-selenomethione S-adenosyltransferase (rxn03264_c0), EC 2.5.1.6
   H2O + ATP + Selenomethionine → Phosphate + PPi + H+ + Se-Adenosylselenomethionine  (cytosol)
   Genes: ENSB:yBrdRdpe8zE35aN

204. NAD kinase (dTTP) (rxn10060_c0), EC 2.7.1.23
   NAD + TTP → NADP + H+ + dTDP  (cytosol)
   Genes: ENSB:_B7doD3A99SzdS8

205. methionyl aminopeptidase (rxn12638_c0)
   H2O + gly-pro-L → Glycine + L-Proline  (cytosol)
   Genes: ENSB:LYBYhESrBe5Futg or ENSB:gwu3qRypHQ2H1uC or ENSB:A6YcioTvIYbNrKn or ENSB:X90XAJ350uCPz6f or ENSB:YwYa-eV1E2nzdfQ or ENSB:IqJNJINfxTRZ8z1 or ENSB:-69w1YFMrxl1EO6 or ENSB:PI9QSaiFrLHQDk8 or ENSB:a_3ZZUpyY0ia_ZK or ENSB:LYBYhESrBe5Futg

206. proline oxidase (rxn13741_c0), EC 1.5.1.2
   L-Proline + Ubiquinone-8 → H+ + 1-Pyrroline-5-carboxylate + Ubiquinol-8  (cytosol)
   Genes: ENSB:UqJgo8u2tHkZGT2

207. FACOAL150(anteiso) (rxn05248_c0), EC 6.2.1.3
   ATP + CoA + fa4 → PPi + AMP + fa4coa  (cytosol)
   Genes: ENSB:wc2_ovuT_2mq4-4 or ENSB:YQuDJbndaYo1K7V or ENSB:z9aJN9ul6nGBnhp or ENSB:INm5Rm0b8cfKsCU or ENSB:-pQWM6DdeLzy6tv

208. N-Acetyl-D-glucosamine(anhydrous)N-Acetylmuramyl-tetrapeptide beta -1,4-N-acetylglucosaminidase (rxn08078_c0)
   H2O + N-Acetyl-D-glucosamine(anhydrous)N-Acetylmuramyl-tetrapeptide ⇌ N-Acetyl-D-glucosamine + 1,6-anhydrous-N-Acetylmuramyl-tetrapeptide  (cytosol)
   Genes: ENSB:Ya-0E6DFy9VcTJe or ENSB:TWrmOqn9OZmYrDz

209. anhydrous-N-Acetylmuramyl-tetrapeptide amidase (rxn08124_c0)
   H2O + 1,6-anhydrous-N-Acetylmuramyl-tetrapeptide ⇌ L-alanine-D-glutamate-meso-2,6-diaminoheptanedioate-D-alanine + 1,6-anhydrous-N-Acetylmuramate  (cytosol)
   Genes: ENSB:ia0jEstDy98xvb- or ENSB:tq_ytBrBaSp1GkS

210. UDP-N-acetylmuramate:L-alanyl-gamma-D-glutamyl-meso-diaminopimelate-D-alanine ligase (rxn09360_c0)
   ATP + UDP-MurNAc + L-alanine-D-glutamate-meso-2,6-diaminoheptanedioate-D-alanine → ADP + Phosphate + H+ + UDP-N-acetylmuramoyl-L-alanyl-D-gamma-glutamyl-meso-2,6-diaminopimelate-D-alanine  (cytosol)
   Genes: ENSB:dH3ICtBvvW5oyD_

211. N-Acetyl-D-glucosamine(anhydrous)N-Acetylmuramyl-tetrapeptide amidase (rxn08076_c0)
   H2O + N-Acetyl-D-glucosamine(anhydrous)N-Acetylmuramyl-tetrapeptide ⇌ L-alanine-D-glutamate-meso-2,6-diaminoheptanedioate-D-alanine + N-Acetyl-D-glucosamine(anhydrous)N-Acetylmuramic acid  (cytosol)
   Genes: ENSB:ia0jEstDy98xvb- or ENSB:tq_ytBrBaSp1GkS

212. N-Acetyl-D-glucosamine(anhydrous)N-Acetylmuramyl-tripeptide amidase (rxn08073_c0)
   H2O + N-Acetyl-D-glucosamine(anhydrous)N-Acetylmuramyl-tripeptide ⇌ L-alanine-D-glutamate-meso-2,6-diaminoheptanedioate + N-Acetyl-D-glucosamine(anhydrous)N-Acetylmuramic acid  (cytosol)
   Genes: ENSB:tq_ytBrBaSp1GkS or ENSB:ia0jEstDy98xvb-

213. anhydrous-N-Acetylmuramyl-tripeptide amidase (rxn08123_c0)
   H2O + 1,6-anhydrous-N-Acetylmuramyl-tripeptide ⇌ L-alanine-D-glutamate-meso-2,6-diaminoheptanedioate + 1,6-anhydrous-N-Acetylmuramate  (cytosol)
   Genes: ENSB:ia0jEstDy98xvb- or ENSB:tq_ytBrBaSp1GkS

214. 1,6-anhydrous-N-Acetylmuramate kinase (rxn08136_c0)
   H2O + ATP + 1,6-anhydrous-N-Acetylmuramate → ADP + MurNAc 6-phosphate  (cytosol)
   Genes: ENSB:EF98c8dk8PeJuR0

215. 3-hydroxyacyl-[acyl-carrier-protein] dehydratase (n-C4:0) (rxn07981_c0), EC 4.2.1.58
   (R)-3-Hydroxyacyl-[acyl-carrier protein] ⇌ H2O + But-2-enoyl-[acyl-carrier protein]  (cytosol)
   Genes: ENSB:E4dVafHhdjev4Jv

216. isopentadecanoyl-Diacylglycerol kinase (rxn10256_c0), EC 2.7.1.107
   ATP + 1,2-Diisopentadecanoyl-sn-glycerol ⇌ ADP + 1,2-diisopentadecanoyl-sn-glycerol 3-phosphate  (cytosol)
   Genes: ENSB:KBVd1hS8-ZZmzJ5

217. isopentadecanoyl-phosphatidate cytidylyltransferase (rxn10223_c0), EC 2.7.7.41
   CTP + 1,2-diisopentadecanoyl-sn-glycerol 3-phosphate → PPi + H+ + CDP-1,2-diisopentadecanoylglycerol  (cytosol)
   Genes: ENSB:idKMdLvt3PkvuZ_

218. diacylglycerol kinase (n-C16:0) (rxn08297_c0), EC 2.7.1.107
   ATP + 1,2-Diacyl-sn-glycerol dihexadecanoyl → ADP + 1,2-dihexadecanoyl-sn-glycerol 3-phosphate  (cytosol)
   Genes: ENSB:KBVd1hS8-ZZmzJ5

219. CDP-diacylglycerol synthetase (n-C16:0) (rxn08309_c0), EC 2.7.7.41
   CTP + 1,2-dihexadecanoyl-sn-glycerol 3-phosphate → PPi + H+ + CDP-1,2-dihexadecanoylglycerol  (cytosol)
   Genes: ENSB:idKMdLvt3PkvuZ_

220. Undecaprenyl-diphospho-N-acetylmuramoyl-(N-acetylglucosamine)- (rxn03406_c0), EC 6.3.1.2
   ATP + NH3 + Undecaprenyl-diphospho-N-acetylmuramoyl-(N-acetylglucosamine)-L-alanyl-D-glutamyl-L-lysyl-D-alanyl-D-alanine → ADP + Phosphate + H+ + Undecaprenyl-diphospho-N-acetylmuramoyl-(N-acetylglucosamine)-L-alanyl-D-glutaminyl-L-lysyl-D-alanyl-D-alanine  (cytosol)
   Genes: ENSB:iyFOoUUOUN-QMr3

221. 11-methyl-3-hydroxy-dodecanoyl-ACP hydro-lyase (rxn05398_c0), EC 4.2.1.0
   11-methyl-3-hydroxy-dodecanoyl-ACP ⇌ H2O + 11-methyl-trans-dodec-2-enoyl-ACP  (cytosol)
   Genes: ENSB:E4dVafHhdjev4Jv or ENSB:bIzT09HILsJ_ceA

222. 6-methyl-3-hydroxy-octanoyl-ACP hydro-lyase (rxn05365_c0), EC 4.2.1.0
   6-methyl-3-hydroxy-octanoyl-ACP ⇌ H2O + 6-methyl-trans-oct-2-enoyl-ACP  (cytosol)
   Genes: ENSB:E4dVafHhdjev4Jv

223. RNA transcription (rxn13784_c0)
   → RNA transcription  (cytosol)
   Genes: (ENSB:CV3skSjP2q8c6PA or ENSB:u429pOWIXpzemGA) and ENSB:zpUtOPLJAnTUJBg and ENSB:Aix96YqPWHxldxK and ENSB:B7CzddqTJNPchb0 and ENSB:Nqx2vjORVqvyrR2 and (ENSB:CV3skSjP2q8c6PA or ENSB:u429pOWIXpzemGA) and ENSB:M5ruPtDW731fG4o and ENSB:6olSnsrN8TgKUKj

224. 3-hydroxyacyl-[acyl-carrier-protein] dehydratase (n-C12:1) (rxn07976_c0), EC 4.2.1.61
   (R)-3-hydroxy-cis-dodec-5-enoyl-[acyl-carrier protein] ⇌ H2O + trans-3-cis-5-dodecenoyl-[acyl-carrier protein]  (cytosol)
   Genes: ENSB:E4dVafHhdjev4Jv or ENSB:bIzT09HILsJ_ceA

225. murein D,D-carboxypeptidase (murein5p4p) (periplasm) (rxn08893_c0), EC 3.4.16.4
   H2O + two linked disacharide pentapeptide and tetrapeptide murein units (uncrosslinked, middle of chain) ⇌ D-Alanine + two linked disacharide tetrapeptide murein units (uncrosslinked, middle of chain)  (cytosol)
   Genes: ENSB:L1UVj61UosYzkbA or ENSB:fwDwHGxPUhwdYns

226. murein D,D-carboxypeptidase (murein5px4p) (periplasm) (rxn08890_c0), EC 3.4.16.4
   H2O + two disacharide linked murein units, pentapeptide crosslinked tetrapeptide (A2pm->D-ala) (middle of chain) ⇌ D-Alanine + two disacharide linked murein units, tetrapeptide corsslinked tetrapeptide (A2pm->D-ala) (middle of chain)  (cytosol)
   Genes: ENSB:L1UVj61UosYzkbA or ENSB:fwDwHGxPUhwdYns

227. murein D,D-endopeptidase (murein4px4p) (periplasm) (rxn08895_c0)
   H2O + two disacharide linked murein units, tetrapeptide corsslinked tetrapeptide (A2pm->D-ala) (middle of chain) ⇌ two linked disacharide tetrapeptide murein units (uncrosslinked, middle of chain)  (cytosol)
   Genes: ENSB:L1UVj61UosYzkbA or ENSB:fwDwHGxPUhwdYns

228. 3-hydroxyacyl-[acyl-carrier-protein] dehydratase (n-C18:1) (rxn07980_c0), EC 4.2.1.61
   (R)-3-hydroxy-cis-vacc-11-enoyl-[acyl-carrier protein] ⇌ H2O + trans-3-cis-11-vacceoyl-[acyl-carrier protein]  (cytosol)
   Genes: ENSB:E4dVafHhdjev4Jv

229. Ferrocytochrome-c:oxygen oxidoreductase (rxn00058_c0), EC 1.7.2.1, 1.9.3.1
   O2 + 4 H+ + 4 Cytochrome c2+ → 2 H2O + 4 Cytochrome c3+  (cytosol)
   Genes: ENSB:tVWC1F7bRQGW1HD or ENSB:GxWB8dZaTvpyJv- or ENSB:lcWbfBwIrOB5oNs

230. Ferrocytochrome-c:hydrogen-peroxide oxidoreductase (rxn00014_c0), EC 1.11.1.5
   H2O2 + 2 H+ + 2 Cytochrome c2+ ⇌ 2 H2O + 2 Cytochrome c3+  (cytosol)
   Genes: ENSB:OAKyCUMvW3TpP6E

231. 14-methyl-3-hydroxy-hexa-decanoyl-ACP hydro-lyase (rxn05381_c0), EC 4.2.1.0
   14-methyl-3-hydroxy-hexa-decanoyl-ACP ⇌ H2O + 14-methyl-trans-hexa-dec-2-enoyl-ACP  (cytosol)
   Genes: ENSB:E4dVafHhdjev4Jv or ENSB:bIzT09HILsJ_ceA

232. aldehyde dehydrogenase (aminoacetaldehyde, NAD) (rxn05735_c0)
   H2O + NAD + Aminoacetaldehyde → NADH + Glycine + 2 H+  (cytosol)
   Genes: ENSB:ShoHgm6_FhguISo or ENSB:eb0F6keV06T4D-V or ENSB:ULdsIdBAMguiZvr

233. aminopeptidase (rxn12643_c0), EC 3.4.13.18
   H2O + Ala-Leu → L-Alanine + L-Leucine  (cytosol)
   Genes: ENSB:LYBYhESrBe5Futg or ENSB:gwu3qRypHQ2H1uC or ENSB:A6YcioTvIYbNrKn or ENSB:X90XAJ350uCPz6f or ENSB:YwYa-eV1E2nzdfQ or ENSB:IqJNJINfxTRZ8z1 or ENSB:-69w1YFMrxl1EO6 or ENSB:PI9QSaiFrLHQDk8 or ENSB:a_3ZZUpyY0ia_ZK or ENSB:LYBYhESrBe5Futg

234. 15-methyl-3-hydroxy-hexa-decanoyl-ACP hydro-lyase (rxn05406_c0), EC 4.2.1.0
   15-methyl-3-hydroxy-hexa-decanoyl-ACP ⇌ H2O + 15-methyl-trans-hexa-dec-2-enoyl-ACP  (cytosol)
   Genes: ENSB:bIzT09HILsJ_ceA or ENSB:E4dVafHhdjev4Jv

235. FACOAL170(anteiso) (rxn05251_c0), EC 6.2.1.3
   ATP + CoA + fa12 → PPi + AMP + fa12coa  (cytosol)
   Genes: ENSB:wc2_ovuT_2mq4-4 or ENSB:YQuDJbndaYo1K7V or ENSB:z9aJN9ul6nGBnhp or ENSB:INm5Rm0b8cfKsCU or ENSB:-pQWM6DdeLzy6tv

236. Protein biosynthesis (rxn13782_c0)
   → Protein biosynthesis  (cytosol)
   Genes: ENSB:vbu4QY4m6e0aU4a or ENSB:br-HE1XE2su1m4J or ENSB:LGnOdvDeNC-O2al or (ENSB:ZPSh0MFxr5g_ZwN and ENSB:l32o5pAH6-96I4i and ENSB:FlCvaPYRdFL_rKr and ENSB:r-mnOcFif_97u3G and ENSB:pULZjCtJFLjhdvu and ENSB:L1gAaEQB6Vp6VXl and ENSB:urAN2TV7UA-UC8a and ENSB:hHUQfvmHHGO6TrE and ENSB:CTcngmmJmKsAvEP and ENSB:FePfec2L8PHPDEF and ENSB:qKwuo9WmeFfvXh8 and ENSB:h-yonQfvqfiqcNu and ENSB:IVAPMlBEZvjDwps and ENSB:NShRQWo0arrgesK and (ENSB:3aK130_L9aUma0F or ENSB:3lndfZd0PlFTGtR) and (ENSB:4xbJiF-khrrsPQD or ENSB:KeOPgwnnLsY6R_Y) and ENSB:vuoU6t1Azucm3C8 and ENSB:ssqxvJwTZ76EQz_ and ENSB:brUztqyxK_OgmNm and ENSB:t2bqfK23fj-_97K and ENSB:NdM3rMCZVVy4Wv1 and (ENSB:6Qyxk8-ZCVYWuLO or ENSB:W47bu6jtpo9M72X) and ENSB:kVenNLke1YFkCcA and ENSB:m4dOf8oS_5M3Epe and ENSB:i2vL_rdJ8FjQBbP and ENSB:hHrm0bhgXR6XbCJ and ENSB:VqDkf34ItT1HMGI and ENSB:z8w7OxQFi8xpwQc and ENSB:Hj8DEYOnH3ujTlC and ENSB:DKRuSEXckj0Psws and ENSB:RwzkGcRSM2_PjRA and ENSB:BzKcKZzZvsCe-r_ and ENSB:-U6N6j5Cdj2At6g and ENSB:NH-UYEPHvmqFB8Z and ENSB:CGXCsFh3gml3LL2 and ENSB:I_OYVpFb4fgpiAD and ENSB:CoeDYIVQw51kvPP and ENSB:yaTUoMx0bis_Sor and ENSB:1jhGoc_LU31suRd and ENSB:RP8bd2Xl9hbCcqq and ENSB:81G_Nu2J-w6vSWy and ENSB:WFKD40f_m56d3tK and ENSB:jgXCWvuL20eavwg and ENSB:WxfonEsVWBUyNPn and ENSB:QN80uWe0TRj7vX- and ENSB:tG7T8s-gbeIMdXj and ENSB:FURHo22US4QcEYX and ENSB:YUxghQJ63wi2sYq and ENSB:iT16KjMgmEC97YE and ENSB:L0yGUf768z_GAxk and ENSB:YdUML1weY3Lelv7 and ENSB:fYQB0JDtj8Npag3 and ENSB:uy57KhTCM5WWY5m and ENSB:xqzS8ixNKpnNMqD and ENSB:_VnFWKGn5mOoDOU and ENSB:WYjsf8NNNDHLRxr and ENSB:xUZbIjW9ZarmnV0 and ENSB:gipjTAB05dFyLC6 and ENSB:ap7An7NsfeGCh5s and ENSB:twztNL92pP6ZXUO and ENSB:RhOjoip68IosaiK and ENSB:raOayYOFvn0PwOk and ENSB:l1eX7NGP1iKY3Nc and ENSB:kcNIOia-QlSX7o6 and ENSB:2Z9VY-aOnVs6jpk and ENSB:Fwnj5LPYNUehKQ5 and (ENSB:-F3kkW9WrAf4qLa or ENSB:PE5eFkwuXNn2tJN) and ENSB:ho6gW4j5K1pULZ5 and ENSB:9BiRWbasYZBeZIa and ENSB:himwXE71vzrhNOT) or ENSB:QAQEk_MTQhBfr5a

237. fatty-acid-CoA thioesterase (tetradecenoate) (rxn08442_c0)
   H2O + Tetradecenoyl-CoA → CoA + 2 H+ + tetradecenoate  (cytosol)
   Genes: ENSB:8uPLiRXhZaCflQ8

238. 3-hydroxyacyl-[acyl-carrier-protein] dehydratase (n-C16:1) (rxn07978_c0), EC 4.2.1.61
   (R)-3-hydroxy-cis-palm-9-eoyl-[acyl-carrier protein] ⇌ H2O + trans-3-cis-9-palmitoleoyl-[acyl-carrier protein]  (cytosol)
   Genes: ENSB:E4dVafHhdjev4Jv

239. dTDP-6-deoxy-L-mannose:NADP+ 4-oxidoreductase (rxn03269_c0), EC 1.1.1.133
   NADP + GDP-L-rhamnose ⇌ NADPH + H+ + GDP-4-oxo-L-rhamnose  (cytosol)
   Genes: ENSB:2cJp6i4_IJ9_Xhs or ENSB:qXongxrYVb9rrgo

240. aldehyde dehydrogenase (glyoxylate, NAD) (rxn05734_c0)
   H2O + NAD + Glyoxalate ⇌ NADH + 2 H+ + Oxalate  (cytosol)
   Genes: ENSB:ShoHgm6_FhguISo or ENSB:eb0F6keV06T4D-V or ENSB:ULdsIdBAMguiZvr

241. isohexadecanoyl-Diacylglycerol kinase (rxn10258_c0), EC 2.7.1.107
   ATP + 1,2-Diisohexadecanoyl-sn-glycerol → ADP + 1,2-diisohexadecanoyl-sn-glycerol 3-phosphate  (cytosol)
   Genes: ENSB:KBVd1hS8-ZZmzJ5

242. isohexadecanoyl-phosphatidate cytidylyltransferase (rxn10225_c0), EC 2.7.7.41
   CTP + 1,2-diisohexadecanoyl-sn-glycerol 3-phosphate → PPi + H+ + CDP-1,2-diisohexadecanoylglycerol  (cytosol)
   Genes: ENSB:idKMdLvt3PkvuZ_

243. Lysophospholipase L2 (2-acylglycerophosphoglycerol, n-C14:1) (rxn08847_c0), EC 3.1.1.5
   H2O + 2-Acyl-sn-glycero-3-phosphoglycerol tetradec-7-enoyl → H+ + Glycerophosphoglycerol + tetradecenoate  (cytosol)
   Genes: ENSB:lzrgJeniyt9hehN

244. diacylglycerol kinase (n-C18:0) (rxn08299_c0), EC 2.7.1.107
   ATP + 1,2-Diacyl-sn-glycerol dioctadecanoyl → ADP + 1,2-dioctadecanoyl-sn-glycerol 3-phosphate  (cytosol)
   Genes: ENSB:KBVd1hS8-ZZmzJ5

245. CDP-diacylglycerol synthetase (n-C18:0) (rxn08311_c0), EC 2.7.7.41
   CTP + 1,2-dioctadecanoyl-sn-glycerol 3-phosphate → PPi + H+ + CDP-1,2-dioctadecanoylglycerol  (cytosol)
   Genes: ENSB:idKMdLvt3PkvuZ_

246. NADH:hydrogen-peroxide oxidoreductase (rxn00066_c0), EC 1.11.1.1
   NADH + H2O2 + H+ → 2 H2O + NAD  (cytosol)
   Genes: ENSB:GljeP3rE2S_mtj7 or ENSB:rtyL7RPxoGxyv9z

247. 3-Phospho-D-glyceroyl phosphate phosphohydrolase (rxn01103_c0), EC 3.6.1.7
   H2O + 1,3-Bisphospho-D-glycerate → Phosphate + H+ + 3-Phosphoglycerate  (cytosol)
   Genes: ENSB:Rfv4bdsh7MQlXAU or ENSB:5PyodO3imFKfu2r

248. 13-methyl-3-hydroxy-tetra-decanoyl-ACP hydro-lyase (rxn05402_c0), EC 4.2.1.0
   13-methyl-3-hydroxy-tetra-decanoyl-ACP ⇌ H2O + 13-methyl-trans-tetra-dec-2-enoyl-ACP  (cytosol)
   Genes: ENSB:E4dVafHhdjev4Jv

249. isoheptadecanoyl-Diacylglycerol kinase (rxn10253_c0), EC 2.7.1.107
   ATP + 1,2-Diisoheptadecanoyl-sn-glycerol ⇌ ADP + 1,2-diisoheptadecanoyl-sn-glycerol 3-phosphate  (cytosol)
   Genes: ENSB:KBVd1hS8-ZZmzJ5

250. isoheptadecanoyl-phosphatidate cytidylyltransferase (rxn10220_c0), EC 2.7.7.41
   CTP + 1,2-diisoheptadecanoyl-sn-glycerol 3-phosphate → PPi + H+ + CDP-1,2-diisoheptadecanoylglycerol  (cytosol)
   Genes: ENSB:idKMdLvt3PkvuZ_

251. 3-hydroxyacyl-[acyl-carrier-protein] dehydratase (n-C18:0) (rxn07979_c0), EC 4.2.1.61
   R-3-Hydroxyoctadecanoyl-acyl-carrierprotein- ⇌ H2O + trans-octadec-2-enoyl-[acyl-carrier protein]  (cytosol)
   Genes: ENSB:bIzT09HILsJ_ceA

252. 10-methyl-3-hydroxy-dodecanoyl-ACP hydro-lyase (rxn05373_c0), EC 4.2.1.0
   10-methyl-3-hydroxy-dodecanoyl-ACP ⇌ H2O + 10-methyl-trans-dodec-2-enoyl-ACP  (cytosol)
   Genes: ENSB:E4dVafHhdjev4Jv or ENSB:bIzT09HILsJ_ceA

253. 3-Oxooctodecanoyl-ACP:malonyl-[acyl-carrier-protein] C-acyltransferase (decarboxylating) (rxn05460_c0), EC 2.3.1.0
   hexadecanoyl-acp + Malonyl-acyl-carrierprotein- → CO2 + ACP + 3-Oxooctodecanoyl-ACP  (cytosol)
   Genes: ENSB:bWlQJBJ3A58UZ0n or ENSB:oKR-AlBddeODknK or ENSB:Qfu0e65ip84nAUk or ENSB:fI68iOhdo8MWVr3

254. 3-Hydroxyoctodecanoyl-ACP:NADP+ oxidoreductase (rxn05461_c0), EC 1.1.1.0
   NADPH + H+ + 3-Oxooctodecanoyl-ACP ⇌ NADP + 3-Hydroxyoctodecanoyl-ACP  (cytosol)
   Genes: ENSB:zQTS7T51htllpqZ

255. trans-Octodec-2-enoyl-ACP hydro-lyase (rxn05462_c0), EC 4.2.1.0
   3-Hydroxyoctodecanoyl-ACP ⇌ H2O + trans-Octodec-2-enoyl-ACP  (cytosol)
   Genes: ENSB:bIzT09HILsJ_ceA

256. nitric oxide, NAD(P)H2:oxygen oxidoreductase (rxn03990_c0), EC 1.14.12.17
   NADH + 2 O2 + 2 NO → NAD + H+ + 2 Nitrate  (cytosol)
   Genes: ENSB:PiUpvNPPd5XDNnv

257. anteisopentadecanoyl-Diacylglycerol kinase (rxn10257_c0), EC 2.7.1.107
   ATP + 1,2-Dianteisopentadecanoyl-sn-glycerol ⇌ ADP + 1,2-dianteisopentadecanoyl-sn-glycerol 3-phosphate  (cytosol)
   Genes: ENSB:KBVd1hS8-ZZmzJ5

258. anteisopentadecanoyl-phosphatidate cytidylyltransferase (rxn10224_c0), EC 2.7.7.41
   CTP + 1,2-dianteisopentadecanoyl-sn-glycerol 3-phosphate → PPi + H+ + CDP-1,2-dianteisopentadecanoylglycerol  (cytosol)
   Genes: ENSB:idKMdLvt3PkvuZ_

259. 9-methyl-3-hydroxy-decanoyl-ACP hydro-lyase (rxn05394_c0), EC 4.2.1.0
   9-methyl-3-hydroxy-decanoyl-ACP ⇌ H2O + 9-methyl-trans-dec-2-enoyl-ACP  (cytosol)
   Genes: ENSB:E4dVafHhdjev4Jv

260. Lysophospholipase L2 (2-acylglycerophosphoethanolamine, n-C14:1) (rxn08840_c0), EC 3.1.1.5
   H2O + 2-Acyl-sn-glycero-3-phosphoethanolamine tetradec-7-enoyl → H+ + Glycerophosphoethanolamine + tetradecenoate  (cytosol)
   Genes: ENSB:lzrgJeniyt9hehN

261. FACOAL140(ISO) (rxn05247_c0), EC 6.2.1.3
   ATP + CoA + fa1 → PPi + AMP + fa1coa  (cytosol)
   Genes: ENSB:wc2_ovuT_2mq4-4 or ENSB:YQuDJbndaYo1K7V or ENSB:z9aJN9ul6nGBnhp or ENSB:INm5Rm0b8cfKsCU or ENSB:-pQWM6DdeLzy6tv

262. N,N-dimethyl-1,4-phenylenediamine, aniline:NADP+ oxidoreductase (rxn14023_c0), EC 1.7.1.6
   2 NADP + Aniline + p-Amino-N,N-dimethylaniline ⇌ 2 NADPH + 2 H+ + Methyl yellow  (cytosol)
   Genes: ENSB:utcIsN8H3UMwkT5

263. nitric oxide, NADPH2:oxygen oxidoreductase (rxn03991_c0), EC 1.14.12.17
   NADPH + 2 O2 + 2 NO → NADP + H+ + 2 Nitrate  (cytosol)
   Genes: ENSB:PiUpvNPPd5XDNnv

264. PPTT (rxn03892_c0), EC 2.5.1.-, 2.5.1.33
   Isopentenyldiphosphate + pendp → PPi + H+ + all-trans-Hexaprenyl diphosphate  (cytosol)
   Genes: ENSB:gqRRtDtYRRJjrPS

265. trans-hexaprenyltranstransferase (rxn03891_c0), EC 2.5.1.-, 2.5.1.30
   Isopentenyldiphosphate + all-trans-Hexaprenyl diphosphate → PPi + H+ + all-trans-Heptaprenyl diphosphate  (cytosol)
   Genes: ENSB:gqRRtDtYRRJjrPS

266. Nitrous-oxide:(acceptor) oxidoreductase (NO-forming) (rxn11932_c0), EC 1.7.99.7
   Quinol + 2 NO ⇌ H2O + Chinone + Nitrous oxide  (cytosol)
   Genes: ENSB:1qgvG5lXN2qFIDe

267. FACOAL170(ISO) (rxn05252_c0), EC 6.2.1.3
   ATP + CoA + fa11 → PPi + AMP + fa11coa  (cytosol)
   Genes: ENSB:wc2_ovuT_2mq4-4 or ENSB:YQuDJbndaYo1K7V or ENSB:z9aJN9ul6nGBnhp or ENSB:INm5Rm0b8cfKsCU or ENSB:-pQWM6DdeLzy6tv

268. Lysophospholipase L1 (2-acylglycerophosphoethanolamine, n-C18:0) (periplasm) (rxn08808_c0), EC 3.1.1.5
   H2O + H+ + L-2-Lysophosphatidylethanolamine → Glycerophosphoethanolamine + ocdca  (cytosol)
   Genes: ENSB:lzrgJeniyt9hehN

269. D-glucose-6-phosphate aldose-ketose-isomerase (rxn00558_c0), EC 5.3.1.9
   D-glucose-6-phosphate ⇌ D-fructose-6-phosphate  (cytosol)
   Genes: ENSB:vXv76szB1NERhql

270. 4-methyl-3-hydroxy-hexanoyl-ACP hydro-lyase (rxn05361_c0), EC 4.2.1.0
   4-methyl-3-hydroxy-hexanoyl-ACP ⇌ H2O + 4-methyl-trans-hex-2-enoyl-ACP  (cytosol)
   Genes: ENSB:E4dVafHhdjev4Jv or ENSB:bIzT09HILsJ_ceA

271. FACOAL150(ISO) (rxn05249_c0), EC 6.2.1.3
   ATP + CoA + fa3 → PPi + AMP + fa3coa  (cytosol)
   Genes: ENSB:wc2_ovuT_2mq4-4 or ENSB:YQuDJbndaYo1K7V or ENSB:z9aJN9ul6nGBnhp or ENSB:INm5Rm0b8cfKsCU or ENSB:-pQWM6DdeLzy6tv

272. 3-Hydroxy-2-methylpropanoate:NAD+ oxidoreductase (rxn01480_c0), EC 1.1.1.31
   NAD + 3-Hydroxyisobutyrate ⇌ NADH + H+ + 3-Oxo-2-methylpropanoate  (cytosol)
   Genes: ENSB:e7nSSI5Vm6gp4ev or ENSB:B5rKP-BsdWb447X or ENSB:iabhzyHTdt323FA

273. 2-Methyl-3-oxopropanoate:NAD+ oxidoreductase (CoA-propanoylating) (rxn00671_c0), EC 1.2.1.27
   NAD + CoA + 3-Oxo-2-methylpropanoate ⇌ NADH + CO2 + Propionyl-CoA  (cytosol)
   Genes: ENSB:pdcEIxNNAqZKfgG

274. Dihydrolipoamide:NAD+ oxidoreductase (rxn01241_c0), EC 1.8.1.4
   NAD + Dihydrolipoamide ⇌ NADH + H+ + Lipoamide  (cytosol)
   Genes: ENSB:1v1InU3HHsrOpqe or ENSB:1v1InU3HHsrOpqe

275. Lysophospholipase L2 (2-acylglycerophosphotidate, n-C14:1) (rxn08819_c0), EC 3.1.1.5
   H2O + 2-tetradec-7-enoyl-sn-glycerol 3-phosphate → 2 H+ + Glycerol-3-phosphate + tetradecenoate  (cytosol)
   Genes: ENSB:lzrgJeniyt9hehN

276. murein D,D-endopeptidase (murein4px4px4p) (periplasm) (rxn08898_c0)
   H2O + three disacharide linked murein units (tetrapeptide crosslinked tetrapeptide (A2pm->D-ala) & tetrapeptide corsslinked tetrapeptide (A2pm->D-ala)) (middle of chain) ⇌ three disacharide linked murein units (tetrapeptide crosslinked tetrapeptide (A2pm->D-ala), one uncrosslinked tetrapaptide) (middle of chain)  (cytosol)
   Genes: ENSB:L1UVj61UosYzkbA or ENSB:fwDwHGxPUhwdYns

277. diacylglycerol kinase (n-C12:0) (rxn08294_c0), EC 2.7.1.107
   ATP + 1,2-Diacyl-sn-glycerol didodecanoyl → ADP + 1,2-didodecanoyl-sn-glycerol 3-phosphate  (cytosol)
   Genes: ENSB:KBVd1hS8-ZZmzJ5

278. CDP-diacylglycerol synthetase (n-C12:0) (rxn08306_c0), EC 2.7.7.41
   CTP + 1,2-didodecanoyl-sn-glycerol 3-phosphate → PPi + H+ + CDP-1,2-didodecanoylglycerol  (cytosol)
   Genes: ENSB:idKMdLvt3PkvuZ_

279. nucleoside-triphosphatase (XTP) (rxn09012_c0), EC 3.6.1.-, 3.6.1.15
   H2O + XTP → Phosphate + H+ + XDP  (cytosol)
   Genes: ENSB:jzJMH_H5oIRn0_e

280. Gp4G hydrolase (rxn08667_c0)
   H2O + GppppG ⇌ 2 GDP  (cytosol)
   Genes: ENSB:btqA52vbiY4kFyp

281. Undecaprenyl-diphospho-N-acetylmuramoyl-(N-acetylglucosamine)- (rxn03409_c0), EC 6.3.1.2
   ATP + NH3 + Undecaprenyl-diphospho-N-acetylmuramoyl--N-acetylglucosamine-L-ala-D-glu-meso-2-6-diaminopimeloyl-D-ala-D-ala → ADP + Phosphate + H+ + Undecaprenyl-diphospho-N-acetylmuramoyl-(N-acetylglucosamine)-L-alanyl-D-glutaminyl-meso-2,6-diaminopimeloyl-D-alanyl-D-alanine  (cytosol)
   Genes: ENSB:iyFOoUUOUN-QMr3

282. 3-hydroxyacyl-[acyl-carrier-protein] dehydratase (n-C14:1) (rxn07977_c0), EC 4.2.1.61
   (R)-3-hydroxy-cis-myristol-7-eoyl-[acyl-carrier protein] ⇌ H2O + trans-3-cis-7-myristoleoyl-[acyl-carrier protein]  (cytosol)
   Genes: ENSB:E4dVafHhdjev4Jv or ENSB:bIzT09HILsJ_ceA

283. protein-dithiol:NADP+ oxidoreductase (rxn06526_c0), EC 1.8.1.8
   NADP + Protein dithiol ⇌ NADPH + H+ + Protein disulfide  (cytosol)
   Genes: ENSB:v5AI3U8vgcsIw-I

284. Cystathionine L-homocysteine-lyase (deaminating) (rxn00950_c0), EC 4.4.1.8
   H2O + Cystathionine → NH3 + Pyruvate + Homocysteine  (cytosol)
   Genes: ENSB:_xRtF2eGiEUQ0kG

285. UTP:pyruvate 2-O-phosphotransferase (rxn00460_c0), EC 2.7.1.40
   Pyruvate + UTP → UDP + Phosphoenolpyruvate + H+  (cytosol)
   Genes: ENSB:DyNeeZV5j1_AFU0 or ENSB:vN2o1c_79Cl3Jvy

286. CTP:pyruvate 2-O-phosphotransferase (rxn00411_c0), EC 2.7.1.40
   Pyruvate + CTP → Phosphoenolpyruvate + H+ + CDP  (cytosol)
   Genes: ENSB:DyNeeZV5j1_AFU0 or ENSB:vN2o1c_79Cl3Jvy

287. 4-amino-2-methyl-5-phosphomethylpyrimidine synthetase (rxn08131_c0)
   H2O + NAD + AIR ⇌ NADH + 2 Formate + 4 H+ + 4-Amino-5-phosphomethyl-2-methylpyrimidine  (cytosol)
   Genes: ENSB:-O-A51IZYA3urbS

288. isotetradecanoyl-Diacylglycerol kinase (rxn10255_c0), EC 2.7.1.107
   ATP + 1,2-Diisotetradecanoyl-sn-glycerol ⇌ ADP + 1,2-diisotetradecanoyl-sn-glycerol 3-phosphate  (cytosol)
   Genes: ENSB:KBVd1hS8-ZZmzJ5

289. isotetradecanoyl-phosphatidate cytidylyltransferase (rxn10222_c0), EC 2.7.7.41
   CTP + 1,2-diisotetradecanoyl-sn-glycerol 3-phosphate → PPi + H+ + CDP-1,2-diisotetradecanoylglycerol  (cytosol)
   Genes: ENSB:idKMdLvt3PkvuZ_

290. Nucleoside triphosphate pyrophosphorylase (dttp) (rxn09014_c0), EC 3.6.1.-
   H2O + TTP → PPi + 2 H+ + dTMP  (cytosol)
   Genes: ENSB:a4iZHdixwlGFee9

291. diacylglycerol kinase (n-C14:0) (rxn08295_c0), EC 2.7.1.107
   ATP + 1,2-Diacyl-sn-glycerol ditetradecanoyl → ADP + 1,2-ditetradecanoyl-sn-glycerol 3-phosphate  (cytosol)
   Genes: ENSB:KBVd1hS8-ZZmzJ5

292. (S)-2-Aceto-2-hydroxybutanoate pyruvate-lyase (carboxylating) (rxn03194_c0), EC 2.2.1.6
   2-Oxobutyrate + 2-Hydroxyethyl-ThPP ⇌ TPP + 2-Aceto-2-hydroxybutanoate  (cytosol)
   Genes: (ENSB:lfcA8BH-sac_5gg or ENSB:5iGequMOwq3fKeV) and (ENSB:m3qTpRisLOiGsEW or ENSB:KwmnQDpQxHnvUdW)

293. 4-(phosphonooxy)threonine:NAD oxidoreductase (rxn11663_c0), EC 1.1.1.262
   NAD + 4-(Phosphonooxy)-threonine → NADH + CO2 + 3-Amino-2-oxopropyl phosphate  (cytosol)
   Genes: ENSB:uJ4XA6z9ntebgac

294. diacylglycerol kinase (n-C16:1) (rxn08298_c0), EC 2.7.1.107
   ATP + 1,2-Diacyl-sn-glycerol dihexadec-9-enoyl → ADP + 1,2-dihexadec-9-enoyl-sn-glycerol 3-phosphate  (cytosol)
   Genes: ENSB:KBVd1hS8-ZZmzJ5

295. CDP-diacylglycerol synthetase (n-C16:1) (rxn08310_c0), EC 2.7.7.41
   CTP + 1,2-dihexadec-9-enoyl-sn-glycerol 3-phosphate → PPi + H+ + CDP-1,2-dihexadec-9-enoylglycerol  (cytosol)
   Genes: ENSB:idKMdLvt3PkvuZ_

296. rxn42230_c0, EC 2.5.1.17
   2 ATP + Reduced-Flavoproteins + 2 Cbi(II) ⇌ 3 H+ + 2 Triphosphate + 2 Adenosyl cobinamide + Oxidized-Flavoproteins  (cytosol)
   Genes: ENSB:CpM3fcaLFMuHblV

297. Triphosphate phosphohydrolase (rxn00106_c0), EC 3.6.1.1, 3.6.1.25
   H2O + Triphosphate → Phosphate + PPi + 2 H+  (cytosol)
   Genes: ENSB:kjh-MSP-WUfttri

298. adenylate kinase (Inorganic triphosphate) (rxn10052_c0)
   AMP + Triphosphate ⇌ ADP + PPi  (cytosol)
   Genes: ENSB:VDEqE6VGDdgPVtK

299. rxn04132 (rxn04132_c0)
   H2O + 5-Hydroxyisourate → CO2 + H+ + (R)-Allantoin  (cytosol)

300. rxn04133 (rxn04133_c0)
   H2O + 5-Hydroxyisourate → CO2 + H+ + Allantoin  (cytosol)

301. RXN-13329 (rxn23589_c0)
   NH3 + Glyoxalate → H2O + Iminoglycine  (cytosol)

302. enterobactin Fe(III) binding (spontaneous) (rxn08502_e0)
   Enterobactin + fe3 → Fe-enterochlin  (extracellular)

303. biotin-carboxyl-carrier-protein:carbon-dioxide ligase (ADP-forming) (rxn06672_c0), EC 6.3.4.14
   ATP + H2CO3 + Holo-[carboxylase] → ADP + Phosphate + H+ + Carboxybiotin-carboxyl-carrier protein  (cytosol)
   Genes: (ENSB:cvJPLvM343dymNI or ENSB:hEim6pIlLAr019_) and ENSB:gqw9JL3I5adJWT4 and (ENSB:IdDJwWxO0nginsz or ENSB:hEim6pIlLAr019_)

304. Acetyl-CoA:carbon-dioxide ligase (ADP-forming) (rxn06673_c0), EC 6.4.1.2
   Acetyl-CoA + Carboxybiotin-carboxyl-carrier protein → Malonyl-CoA + Holo-[carboxylase]  (cytosol)
   Genes: ENSB:hEim6pIlLAr019_ and ENSB:hEim6pIlLAr019_

305. reduced-riboflavin:NAD+ oxidoreductase (rxn08521_c0), EC 1.5.1.30, 1.5.1.41
   NADH + 2 H+ + Riboflavin ⇌ NAD + Reduced riboflavin  (cytosol)
   Genes: ENSB:wEN5qM3Bb94CWR_

306. reduced-riboflavin:NADP+ oxidoreductase (rxn03976_c0), EC 1.5.1.30, 1.5.1.41
   NADP + Reduced riboflavin ⇌ NADPH + 2 H+ + Riboflavin  (cytosol)
   Genes: ENSB:wEN5qM3Bb94CWR_

307. Ferredoxin:NADP+ oxidoreductase (rxn05937_c0), EC 1.18.1.2
   NADP + H+ + Reducedferredoxin ⇌ NADPH + Oxidizedferredoxin  (cytosol)
   Genes: ENSB:Ir6MRVC23KcNHmY

308. Ferredoxin:NADP+ oxidoreductase (rxn14159_c0), EC 1.18.1.2
   NADPH + 2 Oxidizedferredoxin → NADP + H+ + 2 Reducedferredoxin  (cytosol)
   Genes: ENSB:Ir6MRVC23KcNHmY